Anaplerotic Reactions in Achromobacter xylosoxidans
Subsystem of Achromobacter xylosoxidans GCA_001299235.1 (cristalzucsd/Achromobacter_xylosoxidans), a genome-scale metabolic model of Achromobacter xylosoxidans. It holds 8 reactions and 9 genes.
The model file names no subsystems; reactions are grouped by the subsystem or pathway that their identifiers have in BiGG, VMH, KEGG or MetaCyc, so a group may be only a fragment of its pathway.

reaction | equation | compartment | EC | gene rule | PMID
PPA2: Inorganic triphosphatase | Inorganic triphosphate + H2O => H+ + Phosphate + Diphosphate | cytoplasm | 3.6.1.25 | G_CUI98563__46__1 [CUI98563.1] or G_CUI70189__46__1 [CUI70189.1] | -
PPA: Inorganic diphosphatase | Diphosphate + H2O => H+ + 2 Phosphate | cytoplasm | 3.6.1.1 | G_CUJ35686__46__1 [CUJ35686.1] | -
ICL: Isocitrate lyase | Isocitrate => Glyoxylate + Succinate | cytoplasm | 4.1.3.1 | G_CUJ70489__46__1 [CUJ70489.1] | -
MALS: Malate synthase | Acetyl-CoA + Glyoxylate + H2O => H+ + L-Malate + CoA | cytoplasm | 2.3.3.9 | G_CUJ14681__46__1 [CUJ14681.1] | -
ME1: Malic enzyme (NAD) | NAD+ + L-Malate => Pyruvate + NADH + CO2 | cytoplasm | 1.1.1.38, 1.1.1.39 | G_CUJ51832__46__1 [CUJ51832.1] | -
ME2: Malic enzyme (NADP) | L-Malate + NADP+ => NADPH + Pyruvate + CO2 | cytoplasm | 1.1.1.40 | G_CUJ51674__46__1 [CUJ51674.1] | -
PPCK: Phosphoenolpyruvate carboxykinase | ATP + Oxaloacetate => Phosphoenolpyruvate + ADP + CO2 | cytoplasm | 4.1.1.49 | G_CUJ75625__46__1 [CUJ75625.1] | -
PPC: Phosphoenolpyruvate carboxylase | Phosphoenolpyruvate + H2O + CO2 => H+ + Phosphate + Oxaloacetate | cytoplasm | 4.1.1.31 | G_CUJ22584__46__1 [CUJ22584.1] | -